A KEGG organism pathway
Organism: Mycobacterium tuberculosis Erdman = ATCC 35801 (Prokaryotes > Bacteria > Actinomycetota > Mycobacterium)
Projected from a reference pathway through KEGG orthologs, so not all of it need apply to this organism.

Reactions:
- 3-Chloro-2-methyldienelactone => 3-Chloro-2-methylmaleylacetate. 3-Chloro-2-methyldienelactone + H2O <=> 3-Chloro-2-methylmaleylacetate (R09220, EC 3.1.1.45). Catalysed by carboxymethylenebutenolidase: ERDMAN_2267, ERDMAN_3030.
- 2-Chloro-5-methyl-cis-dienelactone => 2-Chloro-5-methylmaleylacetate. 2-Chloro-5-methyl-cis-dienelactone + H2O <=> 2-Chloro-5-methylmaleylacetate (R09222, EC 3.1.1.45). Catalysed by carboxymethylenebutenolidase: ERDMAN_2267, ERDMAN_3030.

This pathway is Toluene degradation - Mycobacterium tuberculosis Erdman = ATCC 35801.
KEGG pathway mtn00623
Class: Metabolism > Xenobiotics biodegradation and metabolism
